One subsystem of Holdemania_filiformis_VPI_J1_31B_1_DSM_12042 (opencobra/cobratoolbox), a genome-scale metabolic model of Holdemania filiformis: 3 reactions and 2 genes.

- Dimethylallyl diphosphate + Isopentenyl diphosphate → Diphosphate + Geranyl diphosphate in the cytosol. dimethylallyltranstransferase (EC 2.5.1.1), encoded by 545696.5.peg.2918.
- Isopentenyl diphosphate + Geranyl diphosphate → Diphosphate + Farnesyl diphosphate in the cytosol. geranyltranstransferase (EC 2.5.1.10), encoded by 545696.5.peg.2918.
- Isopentenyl diphosphate + Farnesyl diphosphate → Diphosphate + 2-trans,6-trans,10-trans-geranylgeranyl diphosphate(3-) in the cytosol. farnesyltranstransferase (EC 2.5.1.29), encoded by 545696.5.peg.1708.

Subsystem: Cholesterol metabolism